Lysine biosynthesis in Faecalicoccus pleomorphus (metagenomic species pangenome msp_0831)
Subsystem of Gut microbiome atlas model msp_0831, a genome-scale metabolic model of Faecalicoccus pleomorphus (metagenomic species pangenome msp_0831). It holds 14 reactions.
The model file names no subsystems; reactions are grouped by the subsystem or pathway that their identifiers have in BiGG, VMH, KEGG or MetaCyc, so a group may be only a fragment of its pathway.

1. (1R,2S)-1-hydroxybutane-1,2,4-tricarboxylate:NAD+ oxidoreductase, EC 1.1.1.87, 1.1.1.286
   NAD + Homoisocitrate -> NADH + CO2 + 2-Oxoadipate  (cytosol)

2. N6-Acetyl-LL-2,6-diaminoheptanedioate amidohydrolase, EC 3.5.1.47
   H2O + N-acetyl-LL-2,6-diaminopimelate -> Acetate + LL-2,6-Diaminopimelate  (cytosol)

3. N-Succinyl-LL-2,6-diaminoheptanedioate amidohydrolase, EC 3.5.1.18
   H2O + N-Succinyl-L-2,6-diaminopimelate <-> Succinate + LL-2,6-Diaminopimelate  (cytosol)

4. LL-2,6-Diaminoheptanedioate 2-epimerase, EC 5.1.1.7
   LL-2,6-Diaminopimelate <-> meso-2,6-Diaminopimelate  (cytosol)

5. meso-2,6-Diaminoheptanedioate carboxy-lyase, EC 4.1.1.20
   H+ + meso-2,6-Diaminopimelate -> CO2 + L-Lysine  (cytosol)

6. UDP-N-acetylmuramoyl-L-alanyl-D-glutamate:meso-2,6-, EC 6.3.2.13
   ATP + meso-2,6-Diaminopimelate + UDP-N-acetylmuramoyl-L-alanyl-D-glutamate -> ADP + Phosphate + H+ + UDP-N-acetylmuramoyl-L-alanyl-D-gamma-glutamyl-meso-2-6-diaminopimelate  (cytosol)

7. UDP-N-acetylmuramoyl-L-alanyl-D-glutamyl-meso-2,6-, EC 6.3.2.10, 6.3.2.15
   ATP + Ala-Ala + UDP-N-acetylmuramoyl-L-alanyl-D-gamma-glutamyl-meso-2-6-diaminopimelate -> ADP + Phosphate + H+ + UDP-N-acetylmuramoyl-L-alanyl-D-glutamyl-6-carboxy-L-lysyl-D-alanyl- D-alanine  (cytosol)

8. LL-2,6-diaminoheptanedioate:2-oxoglutarate aminotransferase, EC 2.6.1.83
   2-Oxoglutarate + LL-2,6-Diaminopimelate -> H2O + L-Glutamate + H+ + tetrahydrodipicolinate  (cytosol)

9. Acetyl-L,L-diaminopimelate aminotransferase, EC 2.6.1.-
   2-Oxoglutarate + N-acetyl-LL-2,6-diaminopimelate <-> L-Glutamate + L-2-Acetamido-6-oxopimelate  (cytosol)

10. N-Succinyl-L-2,6-diaminoheptanedioate:2-ocoglytarate, EC 2.6.1.17
   2-Oxoglutarate + N-Succinyl-L-2,6-diaminopimelate <-> L-Glutamate + N-Succinyl-L-2-amino-6-oxopimelate  (cytosol)

11. Succinyl-CoA:2,3,4,5-tetrahydropyridine-2,6-dicarboxylate, EC 2.3.1.117
   CoA + N-Succinyl-L-2-amino-6-oxopimelate -> H2O + Succinyl-CoA + tetrahydrodipicolinate  (cytosol)

12. 2,3,4,5-Tetrahydrodipicolinate:NAD+ oxidoreductase, EC 1.3.1.26
   NAD + tetrahydrodipicolinate <-> NADH + H+ + Dihydrodipicolinate  (cytosol)

13. 2,3,4,5-Tetrahydrodipicolinate:NADP+ oxidoreductase, EC 1.3.1.26
   NADP + tetrahydrodipicolinate <-> NADPH + H+ + Dihydrodipicolinate  (cytosol)

14. Acetyl-CoA:L-2,3,4,5-tetrahydrodipicolinate N2-acetyltransferase, EC 2.3.1.89
   H2O + Acetyl-CoA + tetrahydrodipicolinate <-> CoA + L-2-Acetamido-6-oxopimelate  (cytosol)